akk_GCF_000020225.1 (Zhangjyfree/fast-mic-manuscript): L-proline degradation I
Organism: an organism or community that the file does not name
8 reactions and 1 gene.

1. L-Glutamate 5-semialdehyde:NAD+ oxidoreductase, EC 1.2.1.88
   H2O + NAD + L-Glutamate5-semialdehyde → 2 H+ + NADH + L-Glutamate  (cytosol)
   Genes: NC_010655_1_2076

2. L-glutamate 5-semialdehyde dehydratase (spontaneous)
   L-Glutamate5-semialdehyde → H2O + H+ + 1-Pyrroline-5-carboxylate  (cytosol)

3. (S)-1-pyrroline-5-carboxylate:NAD+ oxidoreductase, EC 1.2.1.88
   2 H2O + NAD + 1-Pyrroline-5-carboxylate → H+ + NADH + L-Glutamate  (cytosol)
   Genes: NC_010655_1_2076

4. (S)-1-pyrroline-5-carboxylate:NADP+ oxidoreductase, EC 1.2.1.88
   2 H2O + NADP + 1-Pyrroline-5-carboxylate → H+ + NADPH + L-Glutamate  (cytosol)
   Genes: NC_010655_1_2076

5. L-1-Pyrroline-3-hydroxy-5-carboxylate:NAD+ oxidoreductase, EC 1.2.1.88
   2 H2O + NAD + 3-Hydroxy-L-1-pyrroline-5-carboxylate ⇌ H+ + NADH + 4-Hydroxy-L-glutamate  (cytosol)
   Genes: NC_010655_1_2076

6. L-1-Pyrroline-3-hydroxy-5-carboxylate:NADP+ oxidoreductase, EC 1.2.1.88
   2 H2O + NADP + 3-Hydroxy-L-1-pyrroline-5-carboxylate ⇌ H+ + NADPH + 4-Hydroxy-L-glutamate  (cytosol)
   Genes: NC_010655_1_2076

7. L-erythro-4-Hydroxyglutamate:NAD+ oxidoreductase, EC 1.2.1.88
   2 H+ + NADH + 4-Hydroxy-L-glutamate ⇌ H2O + NAD + L-4-Hydroxyglutamatesemialdehyde  (cytosol)
   Genes: NC_010655_1_2076

8. proline oxidase, EC 1.5.5.2
   L-Proline + Ubiquinone-8 → H+ + 1-Pyrroline-5-carboxylate + Ubiquinol-8  (cytosol)
   Genes: NC_010655_1_2076